EMBL GEMs Prevotella nigrescens ATCC 33563: genome-scale metabolic model of Prevotella nigrescens ATCC 33563
Built automatically with CarveMe from the RefSeq genome (Machado et al. 2018, PMID 30192979).

The model has 1125 reactions, 868 metabolites and 372 genes. Metabolites by compartment: cytosol 604, periplasm 146, extracellular space 118.
The model file names no subsystems; reactions are grouped by the subsystem or pathway that their identifiers have in BiGG, VMH, KEGG or MetaCyc, so a group may be only a fragment of its pathway.

Subsystems (reactions, genes):
- Cell Envelope Biosynthesis: 121, 27
- Exchange and demand reactions: 117, 0
- Nucleotide Salvage Pathway: 93, 38
- Transport, Inner Membrane: 80, 11
- Cofactor and Prosthetic Group Biosynthesis: 77, 62
- Glycerophospholipid metabolism: 75, 7
- Transport, Outer Membrane Porin: 60, 3
- Lipopolysaccharide Biosynthesis / Recycling: 43, 19
- Transport: 42, 14
- Alternate Carbon Metabolism: 40, 32
- Transport, extracellular: 31, 8
- Purine and Pyrimidine Biosynthesis: 21, 22
- Membrane Lipid Metabolism: 20, 7
- Tyrosine, Tryptophan, and Phenylalanine Metabolism: 16, 15
- Glycolysis / Gluconeogenesis: 16, 22
- Folate Metabolism: 14, 12
- Murein Recycling: 13, 10
- Inorganic Ion Transport and Metabolism: 13, 9
- Murein Biosynthesis: 12, 7
- Methionine Metabolism: 12, 6
- Glycine and Serine Metabolism: 10, 11
- Transport, Outer Membrane: 9, 2
- Cysteine Metabolism: 9, 8
- Pentose phosphate pathway: 8, 5
- Reactions with no subsystem: 8, 5
- Fatty Acid Metabolism: 7, 0
- Alanine and Aspartate Metabolism: 6, 6
- Oxidative Phosphorylation: 6, 9
- NAD Metabolism: 6, 5
- Nitrogen metabolism: 5, 3
- Citric Acid Cycle: 5, 7
- Glutamate metabolism: 5, 5
- Histidine metabolism: 5, 4
- Valine, leucine, and isoleucine metabolism: 5, 2
- 4 hydroxyphenylacetate catabolism: 4, 1
- Pyruvate metabolism: 4, 6
- Nucleotide Metabolism: 4, 4
- TCA cycle: 4, 2
- Arginine and proline metabolism: 4, 5
- Pyrimidine metabolism: 4, 4
- Central Metabolism: 4, 5
- Vitamins and Cofactor Biosynthesis: 4, 2
- Anaplerotic Reactions: 4, 3
- Riboflavin metabolism: 3, 3
- Starch metabolism: 3, 2
- Threonine and Lysine Metabolism: 3, 3
- Butanoate metabolism: 3, 2
- Amino Acid Metabolism: 3, 4
- Glycine, serine, alanine, and threonine metabolism: 3, 2
- Tyrosine metabolism: 2, 1
- Lipids: 2, 1
- Fatty Acid Degradation: 2, 1
- Propanoate metabolism: 2, 2
- Purine metabolism: 2, 1
- Carbohydrates and related molecules: 2, 1
- Galactose metabolism: 2, 0
- Glyoxylate and dicarboxylate metabolism: 2, 1
- Methylglyoxal Metabolism: 2, 2
- Nitrite metabolism: 2, 2
- Biomass and maintenance functions: 2, 4
- Ubiquinone and other terpenoid-quinone biosynthesis: 1, 1
- Benzoate degradation: 1, 0
- Aminosugars metabolism: 1, 0
- Nucleotides and nucleic acids: 1, 1
- Nucleotides: 1, 1
- Coenzymes and prosthetic groups: 1, 1
- IMP Biosynthesis: 1, 1
- ATP-driven transport: 1, 0
- Lysine biosynthesis: 1, 1
- Folate biosynthesis: 1, 1
- Phenylacetyl-CoA pathway: 1, 0
- Fatty acid activation: 1, 1
- Respiratory chain: 1, 2
- Glycine, serine and threonine metabolism: 1, 4
- One carbon pool by folate: 1, 1
- Glycogen Metabolism: 1, 1
- Calvin cycle/Pentose phosphate pathway: 1, 0
- Glutathione metabolism: 1, 2
- Amino acids and related molecules: 1, 1
- Starch and sucrose metabolism: 1, 3
- Fructose and mannose metabolism: 1, 2
- Polyprenyl Metabolism: 1, 0
- Inositol phosphate metabolism: 1, 1
- Wood Ljungadhl Pathway: 1, 0
- Energy Metabolism: 1, 2
- Nicotinate and nicotinamide metabolism: 1, 1
- Nitrate Reduction Pathway: 1, 0
- Valine, leucine and isoleucine degradation: 1, 0
- Phenylalanine metabolism: 1, 0
- Vitamin B6 metabolism: 1, 1
- Pentose and glucuronate interconversions: 1, 0
- Alanine, aspartate and glutamate metabolism: 1, 1
- Oxidoreduction of electron transfer metabolites: 1, 0
- FUM transport: 1, 1
- SUC transport: 1, 0
- Lipopolysaccharide biosynthesis: 1, 1
- Cofactor and Prosthetic Group Metabolism: 1, 3
- Sulfur metabolism: 1, 0
- Aminosugar metabolism: 1, 1

Biomass reaction Biomass reaction: 0.000215957 10-Formyltetrahydrofolate + 0.497466 L-Alanine + 0.000215957 S-Adenosyl-L-methionine + 0.286451 L-Arginine + 0.233442 L-Asparagine + 0.233442 L-Aspartate + 52.4155 ATP + 0.00504062 Calcium + 0.00504062 Chloride + 0.000557809 Coenzyme A + 9.68419e-05 Co2+ + 0.129292 CTP + 0.000686609 Cu2+ + 0.0886878 L-Cysteine + 0.0253397 DATP + 0.0261638 DCTP + 0.0261638 DGTP + 0.0253397 DTTP + 0.000215957 Flavin adenine dinucleotide oxidized + 0.00650293 Fe2+ + 0.00756142 Fe3+ + 0.254849 L-Glutamine + 0.254849 L-Glutamate + 0.59329 Glycine + 0.208303 GTP + 47.0666 H2O + 0.0917461 L-Histidine + 0.281354 L-Isoleucine + 0.189029 Potassium + 0.436303 L-Leucine + 0.332324 L-Lysine + 0.148832 L-Methionine + 0.00840103 Magnesium + 0.000215957 5,10-Methylenetetrahydrofolate + 0.000669178 Mn2+ + 9.68419e-05 Menaquinol 8 + 0.00177318 Nicotinamide adenine dinucleotide + 0.000432883 Nicotinamide adenine dinucleotide phosphate + 0.179414 L-Phenylalanine + 0.214074 L-Proline + 0.000215957 Pyridoxal 5'-phosphate + 0.000215957 Riboflavin + 0.208977 L-Serine + 0.004201 Sulfate + 0.000215957 5,6,7,8-Tetrahydrofolate + 0.000215957 Thiamine diphosphate + 0.245675 L-Threonine + 0.0550478 L-Tryptophan + 0.133541 L-Tyrosine + 0.0968419 Undecaprenyl-diphospho-N-acetylmuramoyl-(N-acetylglucosamine)-L-ala-D-glu-meso-2,6-diaminopimeloyl-D-ala-D-ala + 0.139553 UTP + 0.409798 L-Valine + 0.000330231 Zinc => 52.2462 ADP + 52.2462 H+ + 52.242 Phosphate + 0.749462 Diphosphate